Nitrogen metabolism - Bacillus velezensis UCMB5036
KEGG pathway baml00910
Organism: Bacillus velezensis UCMB5036 (Prokaryotes > Bacteria > Bacilli > Bacillus)
The steps and any description are KEGG's general ones. This genome's genes are matched to them by orthology.
Class: Metabolism > Energy metabolism

Assimilatory nitrate reduction, nitrate => ammonia (module M00531, complete in this genome)
1. Nitrate <=> Nitrite. Nitrite + Acceptor + H2O <=> Nitrate + Reduced acceptor (R00798, EC 1.7.99.-). Catalysed by nitrate reductase / nitrite oxidoreductase, alpha subunit: narG (BAM5036_3373); nitrate reductase / nitrite oxidoreductase, beta subunit: narH (BAM5036_3372); assimilatory nitrate reductase catalytic subunit: nasC (BAM5036_0311); nitrate reductase gamma subunit: narI (BAM5036_3370).
2. Nitrite => Ammonia. Ammonia + 3 NAD+ + 2 H2O <=> Nitrite + 3 NADH + 3 H+ (R00787, EC 1.7.1.4). Catalysed by nitrite reductase [NAD(P)H] small subunit: nasE (BAM5036_0309); nitrite reductase [NAD(P)H] large subunit: nasD (BAM5036_0310), nasB (BAM5036_0312). Alternatively: Ammonia + 3 NADP+ + 2 H2O <=> Nitrite + 3 NADPH + 3 H+ (R00789, EC 1.7.1.4). Catalysed by nitrite reductase [NAD(P)H] small subunit: nasE; nitrite reductase [NAD(P)H] large subunit: nasD, nasB.

Further reactions
* Nitrate => Nitrite. Nitrate + Hydroquinone <=> Nitrite + Quinone + H2O (R09497, EC 1.7.5.1). Catalysed by nitrate reductase / nitrite oxidoreductase, alpha subunit: narG; nitrate reductase / nitrite oxidoreductase, beta subunit: narH; nitrate reductase gamma subunit: narI.
* Ammonia => L-Glutamine. ATP + L-Glutamate + Ammonia <=> ADP + Orthophosphate + L-Glutamine (R00253, EC 6.3.1.2). Catalysed by glutamine synthetase: glnA (BAM5036_1670).
* L-Glutamate <=> Ammonia. L-Glutamate + NAD+ + H2O <=> 2-Oxoglutarate + Ammonia + NADH + H+ (R00243, EC 1.4.1.2). Catalysed by glutamate dehydrogenase: gudB (BAM5036_2038), rocG (BAM5036_3429).
* L-Glutamate <=> Ammonia. L-Glutamate + NADP+ + H2O <=> 2-Oxoglutarate + Ammonia + NADPH + H+ (R00248, EC 1.4.1.13). Catalysed by glutamate synthase (NADPH) large chain: gltA (BAM5036_1797); glutamate synthase (NADPH) small chain: gltB (BAM5036_1796).
* L-Glutamine => L-Glutamate. 2 L-Glutamate + NADP+ <=> L-Glutamine + 2-Oxoglutarate + NADPH + H+ (R00114, EC 1.4.1.13). Catalysed by glutamate synthase (NADPH) large chain: gltA; glutamate synthase (NADPH) small chain: gltB.
* CO2 => HCO3-. HCO3- + H+ <=> CO2 + H2O (R10092, EC 4.2.1.1). Catalysed by carbonic anhydrase: yvdA (BAM5036_3104), ytiB (BAM5036_2704).
* 2-Nitropropane => Nitrite. Ethylnitronate + Oxygen + Reduced FMN <=> Acetaldehyde + Nitrite + FMN + H2O (R00025, EC 1.13.12.16). Catalysed by nitronate monooxygenase: yrpB (BAM5036_2746).

Other genes on the map
* nasA (BAM5036_0313): putative nitrate transporter [K02575]
* narK (BAM5036_3377): nitrite extrusion permease [K02575]

Modules complete in this genome
* Assimilatory nitrate reduction, nitrate => ammonia (M00531)
